One subsystem of iCBI665 (EarthToMooney/scRBA), a genome-scale metabolic model of an organism or community that the file does not name: 5 reactions and 4 genes.
The model file names no subsystems; reactions are grouped by the subsystem or pathway that their identifiers have in BiGG, VMH, KEGG or MetaCyc, so a group may be only a fragment of its pathway.

1. 5-Formyltetrahydrofolate cyclo-ligase (ADP-forming), EC 6.3.3.2
   ATP + 5 Formyltetrahydrofolate -> Phosphate + ADP + 5 10 Methenyltetrahydrofolate  (cytosol_0)
   Genes: CLO1313_RS04920_CDS_1

2. N2-Formyl-N1-(5-phospho-D-ribosyl)glycinamide formyltransferase, chloroplast, EC 2.1.2.2
   H2O + 5 10 Methenyltetrahydrofolate + GAR -> 2 H plus + Tetrahydrofolate + N Formyl GAR  (cytosol_0)
   Genes: CLO1313_RS05155_CDS_1

3. Dihydrofolate reductase (NAD+), EC 1.5.1.3
   H plus + NADH + Dihydrofolate -> NAD + Tetrahydrofolate  (cytosol_0)
   Genes: CLO1313_RS05255_CDS_1

4. 5-methyltetrahydrofolate:NADP+ oxidoreductase, EC 1.5.1.20
   H plus + NADPH + 5 10 Methylenetetrahydrofolate -> NADP + 5 Methyltetrahydrofolate  (cytosol_0)
   Genes: CLO1313_RS10810_CDS_1

5. 5-methyltetrahydrofolate:NAD+ oxidoreductase, EC 1.5.1.20
   H plus + NADH + 5 10 Methylenetetrahydrofolate -> NAD + 5 Methyltetrahydrofolate  (cytosol_0)
   Genes: CLO1313_RS10810_CDS_1

Genes: CLO1313_RS05255_CDS_1, CLO1313_RS10810_CDS_1, CLO1313_RS04920_CDS_1, CLO1313_RS05155_CDS_1

Subsystem: One carbon pool by folate